# De Novo Triacylglycerol Biosynthesis TG(18:2(9Z,12Z)/22:2(13Z,16Z)/18:3(9Z,12Z,15Z)) (SMP0156766, PW158435)

Organism: Bos taurus
Category: Metabolite Pathway / Metabolic
Propagated by homology from SMP0024322

## Summary
A triglyceride (TG, triacylglycerol, TAG, or triacylglyceride) is an ester derived from glycerol and three fatty acids. Triglycerides are the main constituents of body fat in humans and other animals, as well as vegetable fat. They are also present in the blood to enable the bidirectional transference of adipose fat and blood glucose from the liver, and are a major component of human skin oils. (Wikipedia) De novo biosynthesis of triglycerides is also known as the phosphatidic acid pathway, and it is mainly associated with the liver and adipose tissue. All membrane-localized enzymes are coloured dark green in the image. First, dihydroxyacetone phosphate (or glycerone phosphate) from glycolysis is used by the cytosolic enzyme glycerol-3-phosphate dehydrogenase [NAD(+)] to synthesize sn-glycerol 3-phosphate. Second, the mitochondrial outer membrane enzyme glycerol-3-phosphate acyltransferase esterifies an acyl-group to the sn-1 position of sn-glycerol 3-phosphate to form 1-acyl-sn-glycerol 3-phosphate (lysophosphatidic acid or LPA). The next three steps are localized to the endoplasmic reticulum membrane. The enzyme 1-acyl-sn-glycerol-3-phosphate acyltransferase converts LPA into phosphatidic acid (1,2-diacyl-sn-glycerol 3-phosphate) by esterifying an acyl-group to the sn-2 position of the glycerol backbone. Next, magnesium-dependent phosphatidate phosphatase catalyzes the conversion of phosphatidic acid into diacylglycerol. Last, the enzyme diacylglycerol O-acyltransferase synthesizes triacylglycerol from diacylglycerol and a fatty acyl-CoA.

## Reactions among these elements
1. Dihydroxyacetone phosphate + NADH => Glycerol 3-phosphate + NAD; enzyme: Glycerol-3-phosphate dehydrogenase [NAD(+)], cytoplasmic (GPD1)
2. Linoleoyl-CoA + Glycerol 3-phosphate => Coenzyme A + LysoPA(18:2(9Z,12Z)/0:0); enzyme: Glycerol-3-phosphate acyltransferase (GNPAT), glycerol-3-phosphate acyltransferase
3. LysoPA(18:2(9Z,12Z)/0:0) + Docosadienoyl-CoA => Coenzyme A + PA(18:2(9Z,12Z)/22:2(13Z,16Z)); enzyme: 1-Acyl-sn-glycerol-3-phosphate acyltransferase (AGPAT1)
4. PA(18:2(9Z,12Z)/22:2(13Z,16Z)) + Water => DG(18:2(9Z,12Z)/22:2(13Z,16Z)/0:0) + Phosphate; enzyme: Phosphatidate phosphatase
5. DG(18:2(9Z,12Z)/22:2(13Z,16Z)/0:0) + α-Linolenoyl-CoA => TG(18:2(9Z,12Z)/22:2(13Z,16Z)/18:3(9Z,12Z,15Z)) + Coenzyme A; enzyme: Diacylglycerol O-acyltransferase

## Proteins
Glycerol-3-phosphate dehydrogenase [NAD(+)], cytoplasmic (GPD1, Q5EA88)

## Metabolites
Coenzyme A; DG(18:2(9Z,12Z)/22:2(13Z,16Z)/0:0); Dihydroxyacetone phosphate; Docosadienoyl-CoA; Glycerol 3-phosphate; Hydrogen Ion; Linoleoyl-CoA; LysoPA(18:2(9Z,12Z)/0:0); NAD; NADH; PA(18:2(9Z,12Z)/22:2(13Z,16Z)); Phosphate; TG(18:2(9Z,12Z)/22:2(13Z,16Z)/18:3(9Z,12Z,15Z)); Water; α-Linolenoyl-CoA

## References
PMID 16305752, PMID 16276094, PMID 11860120, PMID 19393038, PMID 11827942, PMID 12077321